One subsystem of v4.1.2 (Halion1/dFBA-Y.lipo), a genome-scale metabolic model of Yarrowia lipolytica: 16 reactions and 64 genes.

- ADP [mitochondrion] + 3 H+ [cytoplasm] + phosphate [mitochondrion] → ATP [mitochondrion] + 2 H+ [mitochondrion] + H2O [mitochondrion]. ATP synthase (EC 3.6.3.14), encoded by NP_075432 and NP_075433 and NP_075437 and YALI0F03179g and YALI0F02893g and YALI0D22022g and YALI0D12584g and YALI0D11814g and YALI0B06831g and YALI0F04774g and YALI0B03982g and YALI0D17490g and YALI0F20306g and YALI0E32164g. PMID 6223276, 10576729. Reaction included due to orthology and bidirectional BLAST with S. cerevisiae gene, added by getModelFromHomology, manual curated grRules
- ATP [cytoplasm] + H2O [cytoplasm] → ADP [cytoplasm] + H+ [extracellular] + phosphate [cytoplasm]. ATPase, cytosolic (EC 3.6.1.5, 3.6.3.6), encoded by YALI0B22066g. PMID 10409709. Reaction included due to orthology and bidirectional BLAST with S. cerevisiae gene, added by getModelFromHomology, manual curated grRules
- farnesyl diphosphate + ferroheme b + H2O → diphosphate + heme o in the mitochondrion. Heme O synthase (EC 2.5.1.-), encoded by YALI0F23727g. PMID 11788607. Reaction included due to orthology and bidirectional BLAST with S. cerevisiae gene, added by getModelFromHomology
- diphosphate + H2O → H+ + 2 phosphate in the cytoplasm. inorganic diphosphatase (EC 3.6.1.1), encoded by YALI0C11803g or YALI0F13541g. PMID 8224193.
- diphosphate + H2O → H+ + 2 phosphate in the mitochondrion. inorganic diphosphatase (EC 3.6.1.1), encoded by YALI0C11803g or YALI0F13541g. PMID 1648084. Reaction included due to bidirectional BLAST with S. cerevisiae gene, added by getModelFromHomology
- succinate + ubiquinone-6 ⇌ fumarate + ubiquinol-6 in the mitochondrion. succinate dehydrogenase (ubiquinone-6) (EC 1.3.5.1), encoded by YALI0A14784g and YALI0D11374g and YALI0E29667g and YALI0D23397g. PMID 9929002. Reaction included due to orthology and bidirectional BLAST with S. cerevisiae gene, added by getModelFromHomology, manual curated grRules
- ATP [cytoplasm] + H+ [cytoplasm] + H2O [cytoplasm] → ADP [cytoplasm] + 2 H+ [Golgi] + phosphate [cytoplasm]. V-ATPase, Golgi (EC 3.1.-.-, 3.6.3.14), encoded by YALI0E27346g and YALI0A09900g and YALI0F24475g and YALI0D00583g and YALI0E16192g and YALI0F09405g and YALI0E11355g and YALI0A11143g and YALI0F16181g and YALI0E09933g and YALI0F15631g and YALI0E31471g and YALI0E08617g. PMID 11278748, 11836511.
- ATP [cytoplasm] + H+ [cytoplasm] + H2O [cytoplasm] → ADP [cytoplasm] + 2 H+ [vacuole] + phosphate [cytoplasm]. V-ATPase, vacuole (EC 3.1.-.-, 3.6.3.14), encoded by YALI0E27346g and YALI0A09900g and YALI0F24475g and YALI0D00583g and YALI0E16192g and YALI0F09405g and YALI0E11355g and YALI0A11143g and YALI0F16181g and YALI0E09933g and YALI0F15631g and YALI0E31471g and YALI0E08617g. PMID 11278748, 11836511.
- 5 H+ [mitochondrion] + NADH [mitochondrion] + ubiquinone-6 [mitochondrion] → 4 H+ [cytoplasm] + NAD [mitochondrion] + ubiquinol-6 [mitochondrion]. NADH dehydrogenase (complex I) (EC 1.6.5.3), no gene assigned. Manual curation from iYali4
- acetyl-CoA + ACP1 ⇌ acetyl-ACP + CoA in the mitochondrion. acetyl-CoA ACP transacylase, encoded by (YALI0F30679g and YALI0A19096g and YALI0C19624g and YALI0D14850g) or (YALI0D24629g and YALI0F29975g and YALI0E18590g). PMID 15387819. Reaction curated in iYali4.0
- acetyl-ACP + carboxyacetyl-ACP + H+ → CO2 + ACP1 + acetoacetyl-ACP in the mitochondrion. B-ketoacyl-ACP synthase (acetoacetyl-ACP) (EC 2.3.1.41), encoded by (YALI0F30679g and YALI0D14850g) or (YALI0F30679g and YALI0D24629g). PMID 8412701. Reaction included due to orthology and bidirectional BLAST with S. cerevisiae gene, added by getModelFromHomology, manual curated grRules
- ACP1 + malonyl-CoA ⇌ carboxyacetyl-ACP + CoA in the mitochondrion. malonyl-CoA-ACP transacylase (EC 2.3.1.39), encoded by (YALI0F30679g and YALI0A19096g and YALI0C19624g and YALI0D14850g) or (YALI0D24629g and YALI0F29975g and YALI0E18590g). PMID 15387819. Reaction curated in iYali4.0
- carboxyacetyl-ACP + H+ + butanoyl-ACP → CO2 + ACP1 + 3-oxo-hexanoyl-ACP in the mitochondrion. B-ketoacyl-ACP synthase (3-oxo-hexanoyl-ACP) (EC 2.3.1.41), encoded by (YALI0F30679g and YALI0D14850g) or (YALI0F30679g and YALI0D24629g). PMID 8412701. Reaction included due to orthology and bidirectional BLAST with S. cerevisiae gene, added by getModelFromHomology, manual curated grRules
- carboxyacetyl-ACP + H+ + hexanoyl-ACP → CO2 + ACP1 + 3-oxo-octanoyl-ACP in the mitochondrion. B-ketoacyl-ACP synthase (3-oxo-octanoyl-ACP) (EC 2.3.1.41), encoded by (YALI0F30679g and YALI0D14850g) or (YALI0F30679g and YALI0D24629g). PMID 8412701. Reaction included due to orthology and bidirectional BLAST with S. cerevisiae gene, added by getModelFromHomology, manual curated grRules
- ferrocytochrome c [mitochondrion] + 1.266 H+ [mitochondrion] + 0.25 oxygen [mitochondrion] → ferricytochrome c [mitochondrion] + 0.633 H+ [cytoplasm] + 0.5 H2O [mitochondrion]. ferrocytochrome-c:oxygen oxidoreductase (EC 1.9.3.1), encoded by YALI0D18568g and NP_075438 and NP_075434 and YALI0F04114g and YALI0E19723g and YALI0F03201g and YALI0E10144g and YALI0E16709g and YALI0F04103g and YALI0E12628g and YALI0D09273g and YALI0F03567g. PMID 21964735. Reaction included due to orthology and bidirectional BLAST with S. cerevisiae gene, added by getModelFromHomology, manual curated grRules
- 2 ferricytochrome c [mitochondrion] + 1.266 H+ [mitochondrion] + ubiquinol-6 [mitochondrion] → 2 ferrocytochrome c [mitochondrion] + 2.532 H+ [cytoplasm] + ubiquinone-6 [mitochondrion]. ubiquinol:ferricytochrome c reductase (EC 1.10.2.2), encoded by NP_075443 and YALI0A14806g and YALI0E34037g and YALI0A02915g and YALI0F24673g and YALI0B01540g and YALI0C12210g and YALI0F01771g and YALI0A17468g and YALI0F08613g and YALI0D09273g. Reaction included due to orthology and bidirectional BLAST with S. cerevisiae gene, added by getModelFromHomology, manual curated grRules

Genes: YALI0F30679g, YALI0A19096g, YALI0C19624g, YALI0D14850g, YALI0D24629g, YALI0F29975g, YALI0E18590g, NP_075432, NP_075433, NP_075437, YALI0F03179g, YALI0F02893g, YALI0D22022g, YALI0D12584g, YALI0D11814g, YALI0B06831g, YALI0F04774g, YALI0B03982g, YALI0D17490g, YALI0F20306g, YALI0E32164g, YALI0B22066g, YALI0D18568g, NP_075438, NP_075434, YALI0F04114g, YALI0E19723g, YALI0F03201g, YALI0E10144g, YALI0E16709g, YALI0F04103g, YALI0E12628g, YALI0D09273g, YALI0F03567g, NP_075443, YALI0A14806g, YALI0E34037g, YALI0A02915g, YALI0F24673g, YALI0B01540g, YALI0C12210g, YALI0F01771g, YALI0A17468g, YALI0F08613g, YALI0F23727g, YALI0C11803g, YALI0F13541g, YALI0A14784g, YALI0D11374g, YALI0E29667g, YALI0D23397g, YALI0E27346g, YALI0A09900g, YALI0F24475g, YALI0D00583g, YALI0E16192g, YALI0F09405g, YALI0E11355g, YALI0A11143g, YALI0F16181g, YALI0E09933g, YALI0F15631g, YALI0E31471g, YALI0E08617g

Subsystem: Oxidative phosphorylation